Glyoxylate and dicarboxylate metabolism in an organism or community that the file does not name
Subsystem of Aliivibrio_sp_A10_bc56_testmultiplegenomes (TheMEMOLab/SalmonMicrobialGenomeAtlas_SMGA), a genome-scale metabolic model of an organism or community that the file does not name. It holds 9 reactions and 11 genes.
The model file names no subsystems; reactions are grouped by the subsystem or pathway that their identifiers have in BiGG, VMH, KEGG or MetaCyc, so a group may be only a fragment of its pathway.

reaction | equation | compartment | EC | gene rule | PMID
hydrogen peroxide hydrogen peroxide oxidoreductase | 2 H2O + O2 → 2 Hydrogen peroxide | cytosol | 1.11.1.21, 1.11.1.6 | Aliivibrio_sp._A10_bc56__testmultiplegenomes.RAST.CDS.4079 | -
4 hydroxy 2 oxoglutarate glyoxylate lyase pyruvate forming | 4 Hydroxy 2 oxoglutarate ⇌ Pyruvate + Glyoxylate | cytosol | 4.1.3.16, 4.1.3.42 | (Aliivibrio_sp._A10_bc56__testmultiplegenomes.RAST.CDS.1157 or Aliivibrio_sp._A10_bc56__testmultiplegenomes.RAST.CDS.3811 or Aliivibrio_sp._A10_bc56__testmultiplegenomes.RAST.CDS.3986 or Aliivibrio_sp._A10_bc56__testmultiplegenomes.RAST.CDS.2365) and (Aliivibrio_sp._A10_bc56__testmultiplegenomes.RAST.CDS.1157 or Aliivibrio_sp._A10_bc56__testmultiplegenomes.RAST.CDS.3811 or Aliivibrio_sp._A10_bc56__testmultiplegenomes.RAST.CDS.3986 or Aliivibrio_sp._A10_bc56__testmultiplegenomes.RAST.CDS.2365) | -
Glycolate NAD plus oxidoreductase | H+ + NADH + Glyoxylate → NAD+ + Glycolate | cytosol | 1.1.1.26, 1.1.1.29, 1.1.99.14 | Aliivibrio_sp._A10_bc56__testmultiplegenomes.RAST.CDS.903 | -
isocitrate glyoxylate lyase succinate forming | Isocitrate → Glyoxylate + Succinate | cytosol | 4.1.3.1 | Aliivibrio_sp._A10_bc56__testmultiplegenomes.RAST.CDS.476 | -
10 Formyltetrahydrofolate amidohydrolase | H2O + 10-Formyltetrahydrofolate → H+ + Formate + 5,6,7,8-Tetrahydrofolate | cytosol | 3.5.1.10 | Aliivibrio_sp._A10_bc56__testmultiplegenomes.RAST.CDS.205 | -
Formate NAD plus oxidoreductase | NAD+ + Formate → CO2 + NADH | cytosol | 1.17.1.9, 1.2.1.2 | Aliivibrio_sp._A10_bc56__testmultiplegenomes.RAST.CDS.2517 | -
2 Phosphoglycolate phosphohydrolase | H2O + 2-Phosphoglycolate → Phosphate + Glycolate | cytosol | 3.1.3.18 | Aliivibrio_sp._A10_bc56__testmultiplegenomes.RAST.CDS.778 | -
Glycerate NAD plus oxidoreductase | NAD+ + glyc_R ⇌ H+ + NADH + 2-Hydroxy-3-oxopropanoate | cytosol | 1.1.1.60 | Aliivibrio_sp._A10_bc56__testmultiplegenomes.RAST.CDS.2805 | -
Glycerate NADP plus oxidoreductase | NADP+ + glyc_R ⇌ H+ + NADPH + 2-Hydroxy-3-oxopropanoate | cytosol | 1.1.1.60 | Aliivibrio_sp._A10_bc56__testmultiplegenomes.RAST.CDS.2805 | -

Genes: Aliivibrio_sp._A10_bc56__testmultiplegenomes.RAST.CDS.4079, Aliivibrio_sp._A10_bc56__testmultiplegenomes.RAST.CDS.1157, Aliivibrio_sp._A10_bc56__testmultiplegenomes.RAST.CDS.3811, Aliivibrio_sp._A10_bc56__testmultiplegenomes.RAST.CDS.3986, Aliivibrio_sp._A10_bc56__testmultiplegenomes.RAST.CDS.2365, Aliivibrio_sp._A10_bc56__testmultiplegenomes.RAST.CDS.476, Aliivibrio_sp._A10_bc56__testmultiplegenomes.RAST.CDS.2517, Aliivibrio_sp._A10_bc56__testmultiplegenomes.RAST.CDS.903, Aliivibrio_sp._A10_bc56__testmultiplegenomes.RAST.CDS.205, Aliivibrio_sp._A10_bc56__testmultiplegenomes.RAST.CDS.778, Aliivibrio_sp._A10_bc56__testmultiplegenomes.RAST.CDS.2805